Cell Envelope Biosynthesis in an organism or community that the file does not name
Subsystem of bin_24_unicycler (gzampieri/coco_paper), a genome-scale metabolic model of an organism or community that the file does not name. It holds 81 reactions and 18 genes.
The model file names no subsystems; reactions are grouped by the subsystem or pathway that their identifiers have in BiGG, VMH, KEGG or MetaCyc, so a group may be only a fragment of its pathway.

1. 3-oxoacyl-[acyl-carrier-protein] reductase (n-C4:0) (3OAR40), EC 1.1.1.100
   Acetoacetyl-ACP + H+ + NADPH ⇌ (3R)-3-Hydroxyacyl-[acyl-carrier protein] + NADP+  (cytosol)
   Genes: bin_24_unicycler__3_64

2. 3-hydroxyacyl-[acyl-carrier-protein] dehydratase (n-C4:0) (3HAD40), EC 4.2.1.58
   (3R)-3-Hydroxyacyl-[acyl-carrier protein] → But-2-enoyl-[acyl-carrier protein] + H2O  (cytosol)
   Genes: bin_24_unicycler__6_16

3. Enoyl-[acyl-carrier-protein] reductase (NADPH) (n-C4:0) (EAR40y), EC 2.3.1.86
   But-2-enoyl-[acyl-carrier protein] + H+ + NADPH → Butyryl-ACP (n-C4:0ACP) + NADP+  (cytosol)

4. 3-oxoacyl-[acyl-carrier-protein] synthase (n-C6:0) (3OAS60), EC 2.3.1.86
   Butyryl-ACP (n-C4:0ACP) + H+ + Malonyl-[acyl-carrier protein] → 3-Oxohexanoyl-[acyl-carrier protein] + Acyl carrier protein + CO2  (cytosol)
   Genes: bin_24_unicycler__3_62 or bin_24_unicycler__3_66

5. 3-oxoacyl-[acyl-carrier-protein] reductase (n-C6:0) (3OAR60), EC 2.3.1.86
   3-Oxohexanoyl-[acyl-carrier protein] + H+ + NADPH ⇌ (R)-3-Hydroxyhexanoyl-[acyl-carrier protein] + NADP+  (cytosol)
   Genes: bin_24_unicycler__3_64

6. 3-hydroxyacyl-[acyl-carrier-protein] dehydratase (n-C6:0) (3HAD60), EC 4.2.1.59
   (R)-3-Hydroxyhexanoyl-[acyl-carrier protein] → H2O + Trans-Hex-2-enoyl-[acyl-carrier protein]  (cytosol)
   Genes: bin_24_unicycler__6_16

7. Enoyl-[acyl-carrier-protein] reductase (NADPH) (n-C6:0) (EAR60y), EC 2.3.1.86
   H+ + NADPH + Trans-Hex-2-enoyl-[acyl-carrier protein] → Hexanoyl-ACP (n-C6:0ACP) + NADP+  (cytosol)

8. 3-oxoacyl-[acyl-carrier-protein] synthase (n-C8:0) (3OAS80), EC 2.3.1.86
   H+ + Hexanoyl-ACP (n-C6:0ACP) + Malonyl-[acyl-carrier protein] → 3-Oxooctanoyl-[acyl-carrier protein] + Acyl carrier protein + CO2  (cytosol)
   Genes: bin_24_unicycler__3_62 or bin_24_unicycler__3_66

9. 3-oxoacyl-[acyl-carrier-protein] reductase (n-C8:0) (3OAR80), EC 2.3.1.86
   3-Oxooctanoyl-[acyl-carrier protein] + H+ + NADPH ⇌ (R)-3-Hydroxyoctanoyl-[acyl-carrier protein] + NADP+  (cytosol)
   Genes: bin_24_unicycler__3_64

10. 3-hydroxyacyl-[acyl-carrier-protein] dehydratase (n-C8:0) (3HAD80), EC 4.2.1.59
   (R)-3-Hydroxyoctanoyl-[acyl-carrier protein] → H2O + Trans-Oct-2-enoyl-[acyl-carrier protein]  (cytosol)
   Genes: bin_24_unicycler__6_16

11. Enoyl-[acyl-carrier-protein] reductase (NADH) (n-C8:0) (EAR80x), EC 2.3.1.-
   H+ + NADH + Trans-Oct-2-enoyl-[acyl-carrier protein] → NAD+ + Octanoyl-ACP (n-C8:0ACP)  (cytosol)

12. 3-oxoacyl-[acyl-carrier-protein] synthase (n-C10:0) (3OAS100), EC 2.3.1.86
   H+ + Malonyl-[acyl-carrier protein] + Octanoyl-ACP (n-C8:0ACP) → 3-Oxodecanoyl-[acyl-carrier protein] + Acyl carrier protein + CO2  (cytosol)
   Genes: bin_24_unicycler__3_62 or bin_24_unicycler__3_66

13. 3-oxoacyl-[acyl-carrier-protein] reductase (n-C10:0) (3OAR100), EC 2.3.1.86
   3-Oxodecanoyl-[acyl-carrier protein] + H+ + NADPH ⇌ (R)-3-Hydroxydecanoyl-[acyl-carrier protein] + NADP+  (cytosol)
   Genes: bin_24_unicycler__3_64

14. 3-hydroxyacyl-[acyl-carrier-protein] dehydratase (n-C10:0) (3HAD100), EC 4.2.1.59
   (R)-3-Hydroxydecanoyl-[acyl-carrier protein] → H2O + Trans-Dec-2-enoyl-[acyl-carrier protein]  (cytosol)
   Genes: bin_24_unicycler__6_16

15. Trans-2-decenoyl-ACP isomerase (T2DECAI)
   Trans-Dec-2-enoyl-[acyl-carrier protein] ⇌ Cis-dec-3-enoyl-[acyl-carrier protein] (n-C10:1)  (cytosol)
   Genes: bin_24_unicycler__6_16

16. 3-oxoacyl-[acyl-carrier-protein] synthase (n-C12:1) (3OAS121), EC 2.3.1.41
   Cis-dec-3-enoyl-[acyl-carrier protein] (n-C10:1) + H+ + Malonyl-[acyl-carrier protein] → 3-oxo-cis-dodec-5-enoyl-[acyl-carrier protein] + Acyl carrier protein + CO2  (cytosol)
   Genes: bin_24_unicycler__3_62 or bin_24_unicycler__3_66

17. 3-oxoacyl-[acyl-carrier-protein] reductase (n-C12:1) (3OAR121), EC 1.1.1.100
   3-oxo-cis-dodec-5-enoyl-[acyl-carrier protein] + H+ + NADPH → (R)-3-hydroxy-cis-dodec-5-enoyl-[acyl-carrier protein] + NADP+  (cytosol)
   Genes: bin_24_unicycler__3_64

18. 3-hydroxyacyl-[acyl-carrier-protein] dehydratase (n-C12:1) (3HAD121), EC 4.2.1.61
   (R)-3-hydroxy-cis-dodec-5-enoyl-[acyl-carrier protein] → H2O + Trans-3-cis-5-dodecenoyl-[acyl-carrier protein]  (cytosol)
   Genes: bin_24_unicycler__6_16

19. Enoyl-[acyl-carrier-protein] reductase (NADH) (n-C12:1) (EAR121x), EC 1.3.1.9
   H+ + NADH + Trans-3-cis-5-dodecenoyl-[acyl-carrier protein] → Cis-dodec-5-enoyl-[acyl-carrier protein] (n-C12:1) + NAD+  (cytosol)

20. 3-oxoacyl-[acyl-carrier-protein] synthase (n-C14:1) (3OAS141), EC 2.3.1.41
   Cis-dodec-5-enoyl-[acyl-carrier protein] (n-C12:1) + H+ + Malonyl-[acyl-carrier protein] → 3-oxo-cis-myristol-7-eoyl-[acyl-carrier protein] + Acyl carrier protein + CO2  (cytosol)
   Genes: bin_24_unicycler__3_62 or bin_24_unicycler__3_66

21. 3-oxoacyl-[acyl-carrier-protein] reductase (n-C14:1) (3OAR141), EC 1.1.1.100
   3-oxo-cis-myristol-7-eoyl-[acyl-carrier protein] + H+ + NADPH → (R)-3-hydroxy-cis-myristol-7-eoyl-[acyl-carrier protein] + NADP+  (cytosol)
   Genes: bin_24_unicycler__3_64

22. 3-hydroxyacyl-[acyl-carrier-protein] dehydratase (n-C14:1) (3HAD141), EC 4.2.1.61
   (R)-3-hydroxy-cis-myristol-7-eoyl-[acyl-carrier protein] → H2O + Trans-3-cis-7-myristoleoyl-[acyl-carrier protein]  (cytosol)
   Genes: bin_24_unicycler__6_16

23. Enoyl-[acyl-carrier-protein] reductase (NADH) (n-C14:1) (EAR141x), EC 1.3.1.9
   H+ + NADH + Trans-3-cis-7-myristoleoyl-[acyl-carrier protein] → NAD+ + Cis-tetradec-7-enoyl-[acyl-carrier protein] (n-C14:1)  (cytosol)

24. 3-oxoacyl-[acyl-carrier-protein] synthase (n-C16:1) (3OAS161), EC 2.3.1.41
   H+ + Malonyl-[acyl-carrier protein] + Cis-tetradec-7-enoyl-[acyl-carrier protein] (n-C14:1) → 3-oxo-cis-palm-9-eoyl-[acyl-carrier protein] + Acyl carrier protein + CO2  (cytosol)
   Genes: bin_24_unicycler__3_62 or bin_24_unicycler__3_66

25. 3-oxoacyl-[acyl-carrier-protein] reductase (n-C16:1) (3OAR161), EC 1.1.1.100
   3-oxo-cis-palm-9-eoyl-[acyl-carrier protein] + H+ + NADPH → (R)-3-hydroxy-cis-palm-9-eoyl-[acyl-carrier protein] + NADP+  (cytosol)
   Genes: bin_24_unicycler__3_64

26. 3-hydroxyacyl-[acyl-carrier-protein] dehydratase (n-C16:1) (3HAD161), EC 4.2.1.61
   (R)-3-hydroxy-cis-palm-9-eoyl-[acyl-carrier protein] → H2O + Trans-3-cis-9-palmitoleoyl-[acyl-carrier protein]  (cytosol)
   Genes: bin_24_unicycler__6_16

27. Enoyl-[acyl-carrier-protein] reductase (NADPH) (n-C16:1) (EAR161y), EC 1.3.1.10
   H+ + NADPH + Trans-3-cis-9-palmitoleoyl-[acyl-carrier protein] → Cis-hexadec-9-enoyl-[acyl-carrier protein] (n-C16:1) + NADP+  (cytosol)

28. 3-oxoacyl-[acyl-carrier-protein] synthase (n-C18:1) (3OAS181), EC 2.3.1.179
   H+ + Cis-hexadec-9-enoyl-[acyl-carrier protein] (n-C16:1) + Malonyl-[acyl-carrier protein] → 3-oxo-cis-vacc-11-enoyl-[acyl-carrier protein] + Acyl carrier protein + CO2  (cytosol)
   Genes: bin_24_unicycler__3_62 or bin_24_unicycler__3_66

29. 3-oxoacyl-[acyl-carrier-protein] reductase (n-C18:1) (3OAR181), EC 1.1.1.100
   3-oxo-cis-vacc-11-enoyl-[acyl-carrier protein] + H+ + NADPH → (R)-3-hydroxy-cis-vacc-11-enoyl-[acyl-carrier protein] + NADP+  (cytosol)
   Genes: bin_24_unicycler__3_64

30. 3-hydroxyacyl-[acyl-carrier-protein] dehydratase (n-C18:1) (3HAD181), EC 4.2.1.61
   (R)-3-hydroxy-cis-vacc-11-enoyl-[acyl-carrier protein] → H2O + Trans-3-cis-11-vacceoyl-[acyl-carrier protein]  (cytosol)
   Genes: bin_24_unicycler__6_16

31. Enoyl-[acyl-carrier-protein] reductase (NADH) (n-C18:1) (EAR181x), EC 1.3.1.9
   H+ + NADH + Trans-3-cis-11-vacceoyl-[acyl-carrier protein] → NAD+ + Cis-octadec-11-enoyl-[acyl-carrier protein] (n-C18:1)  (cytosol)

32. Acyl-[acyl-carrier-protein] synthetase (n-C14:0) (AACPS1), EC 6.2.1.20
   Acyl carrier protein + ATP + Tetradecanoate (n-C14:0) → AMP + Myristoyl-ACP (n-C14:0ACP) + Diphosphate  (cytosol)

33. 3-oxoacyl-[acyl-carrier-protein] synthase (n-C16:0) (3OAS160), EC 2.3.1.86
   H+ + Malonyl-[acyl-carrier protein] + Myristoyl-ACP (n-C14:0ACP) → 3-Oxohexadecanoyl-[acyl-carrier protein] + Acyl carrier protein + CO2  (cytosol)
   Genes: bin_24_unicycler__3_62 or bin_24_unicycler__3_66

34. 3-oxoacyl-[acyl-carrier-protein] reductase (n-C16:0) (3OAR160), EC 2.3.1.86
   3-Oxohexadecanoyl-[acyl-carrier protein] + H+ + NADPH ⇌ R-3-hydroxypalmitoyl-[acyl-carrier protein] + NADP+  (cytosol)
   Genes: bin_24_unicycler__3_64

35. 3-hydroxyacyl-[acyl-carrier-protein] dehydratase (n-C16:0) (3HAD160), EC 4.2.1.59
   R-3-hydroxypalmitoyl-[acyl-carrier protein] → H2O + Trans-Hexadec-2-enoyl-[acyl-carrier protein]  (cytosol)
   Genes: bin_24_unicycler__6_16

36. Enoyl-[acyl-carrier-protein] reductase (NADH) (n-C16:0) (EAR160x), EC 1.3.1.9
   H+ + NADH + Trans-Hexadec-2-enoyl-[acyl-carrier protein] → NAD+ + Palmitoyl-ACP (n-C16:0ACP)  (cytosol)

37. 3-oxoacyl-[acyl-carrier-protein] synthase (n-C18:0) (3OAS180), EC 2.3.1.41
   H+ + Malonyl-[acyl-carrier protein] + Palmitoyl-ACP (n-C16:0ACP) → 3-Oxooctadecanoyl-[acyl-carrier protein] + Acyl carrier protein + CO2  (cytosol)
   Genes: bin_24_unicycler__3_62 or bin_24_unicycler__3_66

38. 3-oxoacyl-[acyl-carrier-protein] reductase (n-C18:0) (3OAR180), EC 1.1.1.100
   3-Oxooctadecanoyl-[acyl-carrier protein] + H+ + NADPH ⇌ (R)-3-Hydroxyoctadecanoyl-[acyl-carrier protein] + NADP+  (cytosol)
   Genes: bin_24_unicycler__3_64

39. 3-hydroxyacyl-[acyl-carrier-protein] dehydratase (n-C18:0) (3HAD180), EC 4.2.1.61
   (R)-3-Hydroxyoctadecanoyl-[acyl-carrier protein] → H2O + Trans-octadec-2-enoyl-[acyl-carrier protein]  (cytosol)
   Genes: bin_24_unicycler__6_16

40. Enoyl-[acyl-carrier-protein] reductase (NADH) (n-C18:0) (EAR180x), EC 1.3.1.9
   H+ + NADH + Trans-octadec-2-enoyl-[acyl-carrier protein] → NAD+ + Octadecanoyl-ACP (n-C18:0ACP)  (cytosol)

41. Acyl-[acyl-carrier-protein] synthetase  (n-C16:0) (AACPS3), EC 6.2.1.20
   Acyl carrier protein + ATP + Hexadecanoate (n-C16:0) → AMP + Palmitoyl-ACP (n-C16:0ACP) + Diphosphate  (cytosol)

42. Acyl-[acyl-carrier-protein] synthetase  (n-C16:1) (AACPS4)
   Acyl carrier protein + ATP + Hexadecenoate (n-C16:1) → AMP + Cis-hexadec-9-enoyl-[acyl-carrier protein] (n-C16:1) + Diphosphate  (cytosol)

43. Acyl-[acyl-carrier-protein] synthetase  (n-C18:0) (AACPS6), EC 6.2.1.20
   Acyl carrier protein + ATP + Octadecanoate (n-C18:0) → AMP + Octadecanoyl-ACP (n-C18:0ACP) + Diphosphate  (cytosol)

44. Acyl-[acyl-carrier-protein] synthetase  (n-C10:0) (AACPS8), EC 6.2.1.20
   Acyl carrier protein + ATP + Decanoate (n-C10:0) → AMP + Decanoyl-ACP (n-C10:0ACP) + Diphosphate  (cytosol)

45. 3-oxoacyl-[acyl-carrier-protein] synthase (n-C12:0) (3OAS120), EC 2.3.1.86
   Decanoyl-ACP (n-C10:0ACP) + H+ + Malonyl-[acyl-carrier protein] → 3-Oxododecanoyl-[acyl-carrier protein] + Acyl carrier protein + CO2  (cytosol)
   Genes: bin_24_unicycler__3_62 or bin_24_unicycler__3_66

46. 3-oxoacyl-[acyl-carrier-protein] reductase (n-C12:0) (3OAR120), EC 2.3.1.86
   3-Oxododecanoyl-[acyl-carrier protein] + H+ + NADPH ⇌ (R)-3-Hydroxydodecanoyl-[acyl-carrier protein] + NADP+  (cytosol)
   Genes: bin_24_unicycler__3_64

47. 3-hydroxyacyl-[acyl-carrier-protein] dehydratase (n-C12:0) (3HAD120), EC 4.2.1.59
   (R)-3-Hydroxydodecanoyl-[acyl-carrier protein] → H2O + Trans-Dodec-2-enoyl-[acyl-carrier protein]  (cytosol)
   Genes: bin_24_unicycler__6_16

48. Enoyl-[acyl-carrier-protein] reductase (NADPH) (n-C12:0) (EAR120y), EC 2.3.1.86
   H+ + NADPH + Trans-Dodec-2-enoyl-[acyl-carrier protein] → Dodecanoyl-ACP (n-C12:0ACP) + NADP+  (cytosol)

49. 3-oxoacyl-[acyl-carrier-protein] synthase (n-C14:0) (3OAS140), EC 2.3.1.86
   Dodecanoyl-ACP (n-C12:0ACP) + H+ + Malonyl-[acyl-carrier protein] → 3-Oxotetradecanoyl-[acyl-carrier protein] + Acyl carrier protein + CO2  (cytosol)
   Genes: bin_24_unicycler__3_62 or bin_24_unicycler__3_66

50. 3-oxoacyl-[acyl-carrier-protein] reductase (n-C14:0) (3OAR140), EC 2.3.1.86
   3-Oxotetradecanoyl-[acyl-carrier protein] + H+ + NADPH ⇌ (R)-3-Hydroxytetradecanoyl-[acyl-carrier protein] + NADP+  (cytosol)
   Genes: bin_24_unicycler__3_64

51. 3-hydroxyacyl-[acyl-carrier-protein] dehydratase (n-C14:0) (3HAD140), EC 4.2.1.59
   (R)-3-Hydroxytetradecanoyl-[acyl-carrier protein] → H2O + Trans-Tetradec-2-enoyl-[acyl-carrier protein]  (cytosol)
   Genes: bin_24_unicycler__6_16

52. Enoyl-[acyl-carrier-protein] reductase (NADH) (n-C14:0) (EAR140x), EC 2.3.1.-
   H+ + NADH + Trans-Tetradec-2-enoyl-[acyl-carrier protein] → Myristoyl-ACP (n-C14:0ACP) + NAD+  (cytosol)

53. D-alanine-D-alanine ligase (reversible) (ALAALAr), EC 6.3.2.4
   2 D-Alanine + ATP ⇌ ADP + D-Alanyl-D-alanine + H+ + Phosphate  (cytosol)
   Genes: bin_24_unicycler__2_193

54. UDP-N-acetylmuramoyl-L-alanyl-D-glutamyl-meso-2,6-diaminopimeloyl-D-alanyl-D-alanine synthetase (UGMDDS), EC 6.3.2.10
   D-Alanyl-D-alanine + ATP + UDP-N-acetylmuramoyl-L-alanyl-D-gamma-glutamyl-meso-2,6-diaminopimelate → ADP + H+ + Phosphate + UDP-N-acetylmuramoyl-L-alanyl-D-glutamyl-meso-2,6-diaminopimeloyl-D-alanyl-D-alanine  (cytosol)
   Genes: bin_24_unicycler__2_91

55. Phospho-N-acetylmuramoyl-pentapeptide-transferase (meso-2,6-diaminopimelate) (PAPPT3), EC 2.7.8.13
   Undecaprenyl phosphate + UDP-N-acetylmuramoyl-L-alanyl-D-glutamyl-meso-2,6-diaminopimeloyl-D-alanyl-D-alanine → Undecaprenyl-diphospho-N-acetylmuramoyl-L-alanyl-D-glutamyl-meso-2,6-diaminopimeloyl-D-alanyl-D-alanine + UMP  (cytosol)
   Genes: bin_24_unicycler__2_90

56. UDP-N-acetylglucosamine-N-acetylmuramyl-(pentapeptide)pyrophosphoryl-undecaprenol N-acetylglucosamine transferase (UAGPT3), EC 2.4.1.227
   UDP-N-acetyl-D-glucosamine + Undecaprenyl-diphospho-N-acetylmuramoyl-L-alanyl-D-glutamyl-meso-2,6-diaminopimeloyl-D-alanyl-D-alanine → H+ + Undecaprenyl-diphospho-N-acetylmuramoyl-(N-acetylglucosamine)-L-ala-D-glu-meso-2,6-diaminopimeloyl-D-ala-D-ala + UDP  (cytosol)
   Genes: bin_24_unicycler__2_88

57. PBP substrate translocator (UAAGMDt)
   Undecaprenyl-diphospho-N-acetylmuramoyl-(N-acetylglucosamine)-L-ala-D-glu-meso-2,6-diaminopimeloyl-D-ala-D-ala [cytosol] ⇌ Undecaprenyl-diphospho-N-acetylmuramoyl-(N-acetylglucosamine)-L-ala-D-glu-meso-2,6-diaminopimeloyl-D-ala-D-ala [extracellular space]
   Genes: bin_24_unicycler__3_178

58. Fatty-acid-CoA thioesterase (decanoate) (FACOAE100), EC 3.1.2.2
   Decanoyl-CoA (n-C10:0CoA) + H2O → CoA + Decanoate (n-C10:0) + H+  (cytosol)

59. Fatty-acid-CoA thioesterase (hexadecanoate) (FACOAE160), EC 3.1.2.22
   H2O + Palmitoyl-CoA (n-C16:0CoA) → CoA + H+ + Hexadecanoate (n-C16:0)  (cytosol)

60. Fatty-acid-CoA thioesterase (octadecenoate) (FACOAE181)
   H2O + Octadecenoyl-CoA (n-C18:1CoA) → CoA + H+ + Octadecenoate (n-C18:1)  (cytosol)

61. Fatty-acid-CoA thioesterase (octanoate) (FACOAE80)
   H2O + Octanoyl-CoA (n-C8:0CoA) → CoA + H+ + Octanoate (n-C8:0)  (cytosol)

62. Fatty-acid-CoA ligase (tetradecenoate transport via vectoral Co-A coupling) (FACOAL141t2pp)
   ATP [cytosol] + CoA [cytosol] + H+ [periplasm] + Tetradecenoate (n-C14:1) [periplasm] → AMP [cytosol] + H+ [cytosol] + Diphosphate [cytosol] + Tetradecenoyl-CoA (n-C14:1CoA) [cytosol]

63. Fatty-acid-CoA ligase (hexadecenoate transport via vectoral Co-A coupling) (FACOAL161t2pp)
   ATP [cytosol] + CoA [cytosol] + H+ [periplasm] + Hexadecenoate (n-C16:1) [periplasm] → AMP [cytosol] + H+ [cytosol] + Hexadecenoyl-CoA (n-C16:1CoA) [cytosol] + Diphosphate [cytosol]

64. Glucosamine-1-phosphate N-acetyltransferase (G1PACT), EC 2.3.1.157
   Acetyl-CoA + D-Glucosamine 1-phosphate → N-Acetyl-D-glucosamine 1-phosphate + CoA + H+  (cytosol)

65. UDP-N-acetylglucosamine diphosphorylase (UAGDP), EC 2.7.7.23
   N-Acetyl-D-glucosamine 1-phosphate + H+ + UTP → Diphosphate + UDP-N-acetyl-D-glucosamine  (cytosol)

66. UDP-N-acetylglucosamine 1-carboxyvinyltransferase (UAGCVT), EC 2.5.1.7
   Phosphoenolpyruvate + UDP-N-acetyl-D-glucosamine → Phosphate + UDP-N-acetyl-3-O-(1-carboxyvinyl)-D-glucosamine  (cytosol)
   Genes: bin_24_unicycler__2_85 or bin_24_unicycler__6_37

67. UDP-N-acetylenolpyruvoylglucosamine reductase (UAPGR), EC 1.3.1.98
   H+ + NADPH + UDP-N-acetyl-3-O-(1-carboxyvinyl)-D-glucosamine → NADP+ + UDP-N-acetylmuramate  (cytosol)
   Genes: bin_24_unicycler__2_86

68. UDP-N-acetylmuramoyl-L-alanine synthetase (UAMAS), EC 6.3.2.8
   L-Alanine + ATP + UDP-N-acetylmuramate → ADP + H+ + Phosphate + UDP-N-acetylmuramoyl-L-alanine  (cytosol)
   Genes: bin_24_unicycler__2_87

69. UDP-N-acetylmuramoyl-L-alanyl-D-glutamate synthetase (UAMAGS), EC 6.3.2.9
   ATP + D-Glutamate + UDP-N-acetylmuramoyl-L-alanine → ADP + H+ + Phosphate + UDP-N-acetylmuramoyl-L-alanyl-D-glutamate  (cytosol)
   Genes: bin_24_unicycler__1_236

70. UDP-N-acetylmuramoyl-L-alanyl-D-glutamyl-meso-2,6-diaminopimelate synthetase (UAAGDS), EC 6.3.2.13
   Meso-2,6-Diaminoheptanedioate + ATP + UDP-N-acetylmuramoyl-L-alanyl-D-glutamate → ADP + H+ + Phosphate + UDP-N-acetylmuramoyl-L-alanyl-D-gamma-glutamyl-meso-2,6-diaminopimelate  (cytosol)
   Genes: bin_24_unicycler__2_92

71. GDP-mannose phyrophosphatase (GDPMNP), EC 3.6.1.21
   GDP-D-mannose + H2O → GMP + 2 H+ + D-Mannose 1-phosphate  (cytosol)

72. Glutamate racemase (GLUR), EC 5.1.1.3
   D-Glutamate ⇌ L-Glutamate  (cytosol)

73. Murein D,D-carboxypeptidase (murein5px4p) (periplasm) (MDDCP1ex), EC 3.4.16.4
   H2O + Two disacharide linked murein units, pentapeptide crosslinked tetrapeptide (A2pm->D-ala) (middle of chain) → D-Alanine + Two disacharide linked murein units, tetrapeptide corsslinked tetrapeptide (A2pm->D-ala) (middle of chain)  (extracellular space)
   Genes: bin_24_unicycler__2_227

74. Murein D,D-carboxypeptidase (murein5px4px4p) (periplasm) (MDDCP2ex), EC 3.4.16.4
   H2O + Three disacharide linked murein units (pentapeptide crosslinked tetrapeptide (A2pm->D-ala) tetrapeptide corsslinked tetrapeptide (A2pm->D-ala)) (middle of chain) → D-Alanine + Three disacharide linked murein units (tetrapeptide crosslinked tetrapeptide (A2pm->D-ala) & tetrapeptide corsslinked tetrapeptide (A2pm->D-ala)) (middle of chain)  (extracellular space)
   Genes: bin_24_unicycler__2_227

75. Murein D,D-carboxypeptidase (murein5p5p) (periplasm) (MDDCP3ex), EC 3.4.16.4
   H2O + Two linked disacharide pentapeptide murein units (uncrosslinked, middle of chain) → D-Alanine + Two linked disacharide pentapeptide and tetrapeptide murein units (uncrosslinked, middle of chain)  (extracellular space)
   Genes: bin_24_unicycler__2_227

76. Murein D,D-carboxypeptidase (murein5p4p) (periplasm) (MDDCP4ex), EC 3.4.16.4
   H2O + Two linked disacharide pentapeptide and tetrapeptide murein units (uncrosslinked, middle of chain) → D-Alanine + Two linked disacharide tetrapeptide murein units (uncrosslinked, middle of chain)  (extracellular space)
   Genes: bin_24_unicycler__2_227

77. Murein D,D-carboxypeptidase (murein5p3p) (periplasm) (MDDCP5ex), EC 3.4.16.4
   H2O + Two linked disacharide pentapeptide and tripeptide murein units (uncrosslinked, middle of chain) → D-Alanine + Two linked disacharide tetrapeptide and tripeptide murein units (uncrosslinked, middle of chain)  (extracellular space)
   Genes: bin_24_unicycler__2_227

78. Phosphoglucosamine mutase (PGAMT), EC 5.4.2.10
   D-Glucosamine 1-phosphate ⇌ D-Glucosamine 6-phosphate  (cytosol)
   Genes: bin_24_unicycler__2_297

79. Undecaprenyl-diphosphatase (UDCPDP)
   H2O + Undecaprenyl diphosphate → H+ + Phosphate + Undecaprenyl phosphate  (cytosol)
   Genes: bin_24_unicycler__2_135

80. Undecaprenyl-diphosphatase (periplasm) (UDCPDPex)
   H2O + Undecaprenyl diphosphate → H+ + Phosphate + Undecaprenyl phosphate  (extracellular space)
   Genes: bin_24_unicycler__2_135

81. Glutamine-fructose-6-phosphate transaminase (GF6PTA), EC 2.6.1.16
   D-Fructose 6-phosphate + L-Glutamine → D-Glucosamine 6-phosphate + L-Glutamate  (cytosol)

Genes: bin_24_unicycler__6_16, bin_24_unicycler__3_64, bin_24_unicycler__3_62, bin_24_unicycler__3_66, bin_24_unicycler__2_193, bin_24_unicycler__2_227, bin_24_unicycler__2_90, bin_24_unicycler__2_297, bin_24_unicycler__2_92, bin_24_unicycler__3_178, bin_24_unicycler__2_85, bin_24_unicycler__6_37, bin_24_unicycler__2_88, bin_24_unicycler__1_236, bin_24_unicycler__2_87, bin_24_unicycler__2_86, bin_24_unicycler__2_135, bin_24_unicycler__2_91